One subsystem of Lactobacillus helveticus CIRM-BIA 103 (Tjmoutinho/Lactobacillus), a genome-scale metabolic model of Lactobacillus helveticus: 3 reactions and 4 genes.
The model file names no subsystems; reactions are grouped by the subsystem or pathway that their identifiers have in BiGG, VMH, KEGG or MetaCyc, so a group may be only a fragment of its pathway.

1. Glycolate:NADP+ oxidoreductase, EC 1.1.1.26, 1.1.1.79
   NADP + Glycolate ⇌ NADPH + Glyoxalate + H+  (cytosol)
   Genes: (1226332_._3_._peg_._74 or 1226332_._3_._peg_._75) and (1226332_._3_._peg_._74 or 1226332_._3_._peg_._75)

2. Glycolate:NAD+ oxidoreductase, EC 1.1.1.26, 1.1.1.29, 1.1.99.14
   NAD + Glycolate ⇌ NADH + Glyoxalate + H+  (cytosol)
   Genes: ((1226332_._3_._peg_._74 or 1226332_._3_._peg_._75) and (1226332_._3_._peg_._74 or 1226332_._3_._peg_._75)) or (1226332_._3_._peg_._74 or 1226332_._3_._peg_._75)

3. hydroxypyruvate carboxy-lyase (glycolaldehyde-forming), EC 4.1.1.40
   H+ + Hydroxypyruvate ⇌ CO2 + Glycolaldehyde  (cytosol)
   Genes: 1226332_._3_._peg_._1224 or 1226332_._3_._peg_._657

Genes: 1226332_._3_._peg_._74, 1226332_._3_._peg_._75, 1226332_._3_._peg_._1224, 1226332_._3_._peg_._657

Subsystem: Glyoxylate and dicarboxylate metabolism